CA (cumbof/muODE): CMP phosphorylation
Organism: an organism or community that the file does not name
3 reactions and 1 gene.

reaction | equation | compartment | EC | gene rule | PMID
rxn00119_c0: ATP:UMP phosphotransferase | H+ + ATP + UMP ⇌ ADP + UDP | cytosol | 2.7.4.22, 2.7.4.14 | AAVN02000011_1_55 | -
rxn00364_c0: ATP:CMP phosphotransferase | H+ + ATP + CMP → ADP + CDP | cytosol | 2.7.4.22, 2.7.4.14 | AAVN02000011_1_55 | -
rxn01219_c0: ATP:dCMP phosphotransferase | H+ + ATP + dCMP ⇌ ADP + dCDP | cytosol | 2.7.4.22, 2.7.4.14 | AAVN02000011_1_55 | -